Pathway: Carotenoid biosynthesis - Halomonas sp. 1513
KEGG pathway halo00906
Organism: Halomonas sp. 1513 (Prokaryotes > Bacteria > other Gammaproteobacteria > Halomonas)
The steps and any description are KEGG's general ones. This genome's genes are matched to them by orthology.
Class: Metabolism > Metabolism of terpenoids and polyketides

## Reactions
- trans,trans-Farnesyl diphosphate => Presqualene diphosphate. 2 trans,trans-Farnesyl diphosphate <=> Diphosphate + Presqualene diphosphate (R00702, EC 2.5.1.96). Catalysed by 4,4'-diapophytoene synthase: BWR19_10810.
- Presqualene diphosphate => 4,4'-Diapophytoene. Presqualene diphosphate <=> 4,4'-Diapophytoene + Diphosphate (R09793, EC 2.5.1.96). Catalysed by 4,4'-diapophytoene synthase: BWR19_10810.
